GCA_900200035.1 (dienerlab/2026_strain_course): ammonia assimilation cycle III
Organism: an organism or community that the file does not name
8 reactions and 11 genes.

1. L-Asparagine amidohydrolase, EC 3.5.1.38, 3.5.1.1
   H2O + L-Asparagine => NH3 + L-Aspartate  (cytosol)
   Genes: FZTC01000021_1_56 or FZTC01000017_1_285

2. L-Aspartate ammonia-lyase, EC 4.3.1.1
   L-Aspartate => NH3 + Fumarate  (cytosol)
   Genes: FZTC01000021_1_56 or FZTC01000009_1_132 or FZTC01000017_1_285 or FZTC01000019_1_600

3. D-Glutamine amidohydrolase, EC 3.5.1.38, 3.5.1.1
   H2O + D-Glutamine => NH3 + D-Glutamate  (cytosol)
   Genes: FZTC01000021_1_56 or FZTC01000017_1_285

4. glutamine synthetase, putative, EC 6.3.1.2
   NH3 + ATP + Undecaprenyl-diphospho-N-acetylmuramoyl-(N-acetylglucosamine)-L-alanyl-D-glutamyl-L-lysyl-D-alanyl-D-alanine => Phosphate + H+ + ADP + Undecaprenyl-diphospho-N-acetylmuramoyl-(N-acetylglucosamine)-L-alanyl-D-glutaminyl-L-lysyl-D-alanyl-D-alanine  (cytosol)
   Genes: FZTC01000004_1_14

5. glutamine synthetase, putative, EC 6.3.1.2
   NH3 + ATP + Undecaprenyl-diphospho-N-acetylmuramoyl--N-acetylglucosamine-L-ala-D-glu-meso-2-6-diaminopimeloyl-D-ala-D-ala => Phosphate + H+ + ADP + Undecaprenyl-diphospho-N-acetylmuramoyl-(N-acetylglucosamine)-L-alanyl-D-glutaminyl-meso-2,6-diaminopimeloyl-D-alanyl-D-alanine  (cytosol)
   Genes: FZTC01000004_1_14

6. L-Glutamate:NADP+ oxidoreductase (deaminating), EC 1.4.1.3, 1.4.1.4
   H2O + NADP + L-Glutamate <=> H+ + NH3 + NADPH + 2-Oxoglutarate  (cytosol)
   Genes: ((FZTC01000020_1_46 or FZTC01000022_1_329 or FZTC01000045_1_97) and FZTC01000045_1_96) or FZTC01000017_1_291 or FZTC01000019_1_119

7. L-Glutamate:ammonia ligase (ADP-forming), EC 6.3.1.2
   NH3 + ATP + L-Glutamate => Phosphate + H+ + ADP + L-Glutamine  (cytosol)
   Genes: FZTC01000004_1_14

8. L-Glutamine amidohydrolase, EC 3.5.1.38, 3.5.1.1
   H2O + L-Glutamine => NH3 + L-Glutamate  (cytosol)
   Genes: FZTC01000021_1_56 or FZTC01000017_1_285